One subsystem of target_model_Cluster06_t1pks (kaist-sbml/gem), a genome-scale metabolic model of an organism or community that the file does not name: 16 reactions and 77 genes.

1. ATP synthase (four protons for one ATP), EC 3.6.3.14
   4 H+ [extracellular] + Phosphate [cytoplasm] + ADP [cytoplasm] ⇌ H2O [cytoplasm] + 3 H+ [cytoplasm] + ATP [cytoplasm]
   Genes: (SAP1_RS15055 and SAP1_RS15050 and SAP1_RS15045 and SAP1_RS15040 and SAP1_RS15035 and SAP1_RS15030 and SAP1_RS15025 and SAP1_RS15020 and SAP1_RS15015) or (SAP1_RS15050 and SAP1_RS15045 and SAP1_RS15040 and SAP1_RS15035 and SAP1_RS15030 and SAP1_RS15025 and SAP1_RS15020 and SAP1_RS15015)

2. NAD transhydrogenase, EC 1.6.1.1, 1.6.1.2, 1.6.1.3
   Nicotinamide adenine dinucleotide + Nicotinamide adenine dinucleotide phosphate - reduced → Nicotinamide adenine dinucleotide - reduced + Nicotinamide adenine dinucleotide phosphate  (cytoplasm)
   Genes: SAP1_RS02525 and SAP1_RS02530

3. nitrite Reductase (NADH), EC 1.7.1.15, 1.7.1.4
   Nitrite + 5 H+ + 3 Nicotinamide adenine dinucleotide - reduced → 2 H2O + Ammonium + 3 Nicotinamide adenine dinucleotide  (cytoplasm)
   Genes: SAP1_RS29285 and SAP1_RS29280

4. polyphosphate kinase
   ATP + Diphosphate ⇌ Inorganic triphosphate + ADP  (cytoplasm)
   Genes: SAP1_RS21050

5. NAD(P) transhydrogenase, EC 1.6.1.1
   2 H+ [extracellular] + Nicotinamide adenine dinucleotide - reduced [cytoplasm] + Nicotinamide adenine dinucleotide phosphate [cytoplasm] → Nicotinamide adenine dinucleotide phosphate - reduced [cytoplasm] + 2 H+ [cytoplasm] + Nicotinamide adenine dinucleotide [cytoplasm]
   Genes: SAP1_RS02525 and SAP1_RS02530

6. thioredoxin reductase (NADPH), EC 1.6.4.5, 1.8.1.9
   Oxidized thioredoxin + Nicotinamide adenine dinucleotide phosphate - reduced + H+ → Nicotinamide adenine dinucleotide phosphate + Reduced thioredoxin  (cytoplasm)
   Genes: SAP1_RS22330 or SAP1_RS37315 or (SAP1_RS37830 and SAP1_RS22330 and SAP1_RS37315) or SAP1_RS22335 or SAP1_RS14660 or SAP1_RS22335 or SAP1_RS14660

7. cytochrome bc1c complex (reductase, menaquinol: 2 protons)
   2 Ferricytochrome c [cytoplasm] + Menaquinol 9 [cytoplasm] + 6 H+ [cytoplasm] → 6 H+ [extracellular] + Menaquinone 9 [cytoplasm] + 2 Ferrocytochrome c [cytoplasm]
   Genes: (SAP1_RS31260 and SAP1_RS31255 and SAP1_RS31265) or SAP1_RS31265

8. cytochrome aa3 oxidase (2 protons)
   2 Ferrocytochrome c + 0.5 O2 → 2 Ferricytochrome c + H2O  (cytoplasm)
   Genes: (SAP1_RS32580 and SAP1_RS31225 and SAP1_RS31230 and SAP1_RS33695) or (SAP1_RS32600 and SAP1_RS31250 and SAP1_RS31230 and SAP1_RS33695)

9. glycerol-3-phosphate dehydrogenase (menaquinone-9)
   Menaquinone 9 + Glycerol 3-phosphate → Dihydroxyacetone phosphate + Menaquinol 9  (cytoplasm)
   Genes: SAP1_RS34325 or SAP1_RS25885 or SAP1_RS34325 or SAP1_RS25885

10. cytochrome oxidase bd (menaquinol-9: 2 protons)
   Menaquinol 9 [cytoplasm] + 2 H+ [cytoplasm] + 0.5 O2 [cytoplasm] → H2O [cytoplasm] + 2 H+ [extracellular] + Menaquinone 9 [cytoplasm]
   Genes: SAP1_RS22105 and SAP1_RS22100

11. L-Lactate dehydrogenase (menaquinone)
   L-Lactate + Menaquinone 9 → Pyruvate + Menaquinol 9  (cytoplasm)
   Genes: SAP1_RS38525

12. fumarate reductase (menaquione-9)
   Fumarate + Menaquinol 9 → Menaquinone 9 + Succinate  (cytoplasm)
   Genes: SAP1_RS37635 and SAP1_RS17635 and SAP1_RS16530 and SAP1_RS37630 and SAP1_RS37625

13. NADH dehydrogenase (menaquinone-9 & 0 protons)
   Nicotinamide adenine dinucleotide - reduced + Menaquinone 9 + H+ → Nicotinamide adenine dinucleotide + Menaquinol 9  (cytoplasm)
   Genes: SAP1_RS21275 or SAP1_RS18300 or SAP1_RS10010 or SAP1_RS21275 or SAP1_RS18300 or SAP1_RS10010 or SAP1_RS04530 or SAP1_RS02665

14. NADH dehydrogenase (menaquinone-9 & 3 protons)
   Menaquinone 9 [cytoplasm] + 4 H+ [cytoplasm] + Nicotinamide adenine dinucleotide - reduced [cytoplasm] → Menaquinol 9 [cytoplasm] + 3 H+ [extracellular] + Nicotinamide adenine dinucleotide [cytoplasm]
   Genes: SAP1_RS25040 or (SAP1_RS25055 and SAP1_RS24235 and SAP1_RS25050 and SAP1_RS25270 and SAP1_RS25045) or (SAP1_RS25055 and SAP1_RS24235 and SAP1_RS25060 and SAP1_RS25065 and SAP1_RS09710) or (SAP1_RS25070 and SAP1_RS25280 and SAP1_RS25075 and SAP1_RS25065 and SAP1_RS09710) or (SAP1_RS25080 and SAP1_RS25280 and SAP1_RS25075) or (SAP1_RS25085 and SAP1_RS25285) or (SAP1_RS25090 and SAP1_RS25290) or (SAP1_RS25095 and SAP1_RS25300 and SAP1_RS25295) or SAP1_RS25095 or SAP1_RS25300 or (SAP1_RS25105 and SAP1_RS25310 and SAP1_RS25100 and SAP1_RS25305) or SAP1_RS25105 or SAP1_RS25310

15. succinate dehydrogenase (menaquione-9)
   2 H+ [extracellular] + Menaquinone 9 [cytoplasm] + Succinate [cytoplasm] → Fumarate [cytoplasm] + Menaquinol 9 [cytoplasm] + 2 H+ [cytoplasm]
   Genes: SAP1_RS24285 or SAP1_RS17635 or SAP1_RS16530 or SAP1_RS37630 or (SAP1_RS17640 and SAP1_RS24285 and SAP1_RS17635 and SAP1_RS16530 and SAP1_RS37630) or (SAP1_RS17630 and SAP1_RS17625 and SAP1_RS16535)

16. pyruvate oxidase
   Flavin adenine dinucleotide oxidized + H2O + Pyruvate → Flavin adenine dinucleotide reduced + CO2 + Acetate  (cytoplasm)
   Genes: SAP1_RS09630 or SAP1_RS05295 or SAP1_RS10960 or SAP1_RS10705 or SAP1_RS14280

Subsystem: Oxidative Phosphorylation